# Metabolic pathways - Limnohabitans sp. MORI2 (part 4 of 5)
KEGG pathway limm01100
Organism: Limnohabitans sp. MORI2 (Prokaryotes > Bacteria > Betaproteobacteria > Limnohabitans)
Projected from a reference pathway through KEGG orthologs, so not all of it need apply to this organism.
Only part of this genome's gene assignments is listed here.

[Isoleucine biosynthesis, pyruvate => 2-oxobutanoate (module M00535, partly present)]
Step 3: 2-Methylmaleate <=> D-erythro-3-Methylmalate. 2-Methylmaleate + H2O <=> D-erythro-3-Methylmalate (R03898, EC 4.2.1.35). Catalysed by 3-isopropylmalate/(R)-2-methylmalate dehydratase large subunit: leuC; 3-isopropylmalate/(R)-2-methylmalate dehydratase small subunit: leuD.
Step 4: D-erythro-3-Methylmalate <=> 2-Oxobutanoate. 2-Oxobutanoate + CO2 + NADH + H+ <=> D-erythro-3-Methylmalate + NAD+ (R00994, EC 1.1.1.85). Catalysed by 3-isopropylmalate dehydrogenase: leuB.

[C10-C20 isoprenoid biosynthesis, bacteria (module M00364, partly present)]
Step 1: Dimethylallyl diphosphate + Isopentenyl diphosphate <=> Geranyl diphosphate. Dimethylallyl diphosphate + Isopentenyl diphosphate <=> Diphosphate + Geranyl diphosphate (R01658, EC 2.5.1.1). Catalysed by farnesyl diphosphate synthase: ispA (LMORI2_07930).
Step 2: Geranyl diphosphate + Isopentenyl diphosphate <=> trans,trans-Farnesyl diphosphate. Geranyl diphosphate + Isopentenyl diphosphate <=> Diphosphate + trans,trans-Farnesyl diphosphate (R02003, EC 2.5.1.10). Catalysed by farnesyl diphosphate synthase: ispA.
Step 3: trans,trans-Farnesyl diphosphate + Isopentenyl diphosphate <=> Geranylgeranyl diphosphate. Reaction R02061.

[Methionine degradation (module M00035, partly present)]
Step 1: L-Methionine <=> S-Adenosyl-L-methionine. Orthophosphate + Diphosphate + S-Adenosyl-L-methionine <=> ATP + L-Methionine + H2O (R00177, EC 2.5.1.6). Catalysed by S-adenosylmethionine synthetase: metK (LMORI2_22010).
Step 2: S-Adenosyl-L-methionine <=> S-Adenosyl-L-homocysteine. Reaction R04858.
Step 3: S-Adenosyl-L-homocysteine <=> L-Homocysteine. S-Adenosyl-L-homocysteine + H2O <=> Adenosine + L-Homocysteine (R00192, EC 3.13.2.1). Catalysed by adenosylhomocysteinase: acyH (LMORI2_22280).
Step 4: L-Serine + L-Homocysteine <=> L-Cystathionine. Reaction R01290.

[C4-dicarboxylic acid cycle, NADP - malic enzyme type (module M00172, partly present)]
Step 1: Phosphoenolpyruvate <=> Oxaloacetate. Orthophosphate + Oxaloacetate <=> H2O + Phosphoenolpyruvate + CO2 (R00345, EC 4.1.1.31). Catalysed by phosphoenolpyruvate carboxylase: ppc (LMORI2_13300).
Step 2: Oxaloacetate <=> (S)-Malate. Reaction R00343.
Step 3: (S)-Malate <=> Pyruvate + CO2. (S)-Malate + NADP+ <=> Pyruvate + CO2 + NADPH + H+ (R00216, EC 1.1.1.40). Catalysed by malate dehydrogenase (oxaloacetate-decarboxylating)(NADP+): LMORI2_03280.
Step 4: Pyruvate <=> Phosphoenolpyruvate. Reaction R00206.

[GDP-DDmanHep biosynthesis, sedoheptulose-7P => GDP-DDmanHep (module M01028, partly present)]
Step 1: Sedoheptulose 7-phosphate <=> D-glycero-alpha-D-manno-Heptose 7-phosphate (R09769, EC 5.3.1.28). Catalysed by D-sedoheptulose 7-phosphate isomerase: gmhA.
Step 2: D-glycero-alpha-D-manno-Heptose 7-phosphate <=> D-glycero-alpha-D-manno-Heptose 1,7-bisphosphate. Reaction R09770.
Step 3: D-glycero-alpha-D-manno-Heptose 1,7-bisphosphate <=> D-glycero-alpha-D-manno-Heptose 1-phosphate. D-glycero-alpha-D-manno-Heptose 1,7-bisphosphate + H2O <=> D-glycero-alpha-D-manno-Heptose 1-phosphate + Orthophosphate (R09771, EC 3.1.3.83). Catalysed by D-glycero-D-manno-heptose 1,7-bisphosphate phosphatase: LMORI2_22590.
Step 4: D-glycero-alpha-D-manno-Heptose 1-phosphate <=> GDP-D-glycero-alpha-D-manno-heptose. Reaction R09772.

[Further reactions]
  Propanoyl-CoA <=> (S)-Methylmalonyl-CoA. ATP + Propanoyl-CoA + HCO3- <=> ADP + Orthophosphate + (S)-Methylmalonyl-CoA (R01859, EC 6.4.1.3). Catalysed by propionyl-CoA carboxylase beta subunit: LMORI2_15260.
  (R)-Methylmalonyl-CoA <=> Succinyl-CoA (R00833, EC 5.4.99.2). Catalysed by methylmalonyl-CoA mutase: mcmA (LMORI2_15280).
  2-Hydroxymuconate <=> gamma-Oxalocrotonate (R03966, EC 5.3.2.6). Catalysed by 4-oxalocrotonate tautomerase: LMORI2_19600.
  2-Hydroxy-5-methyl-cis,cis-muconate <=> 2-Oxo-5-methyl-cis-muconate (R05389, EC 5.3.2.6). Catalysed by 4-oxalocrotonate tautomerase: LMORI2_19600.
  3-Oxo-OPC8-CoA <=> OPC6-CoA. OPC6-CoA + Acetyl-CoA <=> CoA + 3-Oxo-OPC8-CoA (R07891, EC 2.3.1.16). Catalysed by acetyl-CoA acyltransferase: LMORI2_06420.
  3-Oxo-OPC6-CoA <=> OPC4-CoA. OPC4-CoA + Acetyl-CoA <=> CoA + 3-Oxo-OPC6-CoA (R07895, EC 2.3.1.16). Catalysed by acetyl-CoA acyltransferase: LMORI2_06420.
  3-Oxo-OPC4-CoA <=> (+)-7-Isojasmonic acid CoA. (+)-7-Isojasmonic acid CoA + Acetyl-CoA <=> CoA + 3-Oxo-OPC4-CoA (R07899, EC 2.3.1.16). Catalysed by acetyl-CoA acyltransferase: LMORI2_06420.
  2-Oxoglutarate <=> L-Glutamate. L-Glutamate + NADP+ + H2O <=> 2-Oxoglutarate + Ammonia + NADPH + H+ (R00248, EC 1.4.1.13). Catalysed by glutamate synthase (NADPH) large chain: glt1 (LMORI2_21800); glutamate synthase (NADPH) small chain: gltD (LMORI2_21790).
  D-Erythrose 4-phosphate + Glycerone phosphate <=> Sedoheptulose 1,7-bisphosphate. Sedoheptulose 1,7-bisphosphate <=> Glycerone phosphate + D-Erythrose 4-phosphate (R01829, EC 4.1.2.13). Catalysed by fructose-bisphosphate aldolase, class II: fba.
  4-Methylthio-2-oxobutanoic acid <=> L-Methionine. 4-Methylthio-2-oxobutanoic acid + L-Glutamate <=> L-Methionine + 2-Oxoglutarate (R07396, EC 2.6.1.57). Catalysed by aromatic-amino-acid transaminase: tyrB.
  Uroporphyrinogen III <=> Precorrin 2. 2 S-Adenosyl-L-methionine + Uroporphyrinogen III <=> 2 S-Adenosyl-L-homocysteine + Precorrin 2 (R03194, EC 2.1.1.107). Catalysed by uroporphyrin-III C-methyltransferase: cobA (LMORI2_17060).
  5-Oxopentanoate <=> Glutarate. 5-Oxopentanoate + NAD+ + H2O <=> Glutarate + NADH + H+ (R02401, EC 1.2.1.20). Catalysed by succinate-semialdehyde dehydrogenase / glutarate-semialdehyde dehydrogenase: davD (LMORI2_08290), gabG (LMORI2_16160).
  Glutaryl-CoA <=> Crotonoyl-CoA. Glutaryl-CoA + Electron-transferring flavoprotein <=> Crotonoyl-CoA + Reduced electron-transferring flavoprotein + CO2 (R02488, EC 1.3.8.6). Catalysed by glutaryl-CoA dehydrogenase: gcdH (LMORI2_06490).
  2-Phosphoglycolate <=> Glycolate. 2-Phosphoglycolate + H2O <=> Glycolate + Orthophosphate (R01334, EC 3.1.3.18). Catalysed by phosphoglycolate phosphatase: LMORI2_22970.
  Glycolate + Oxygen <=> Glyoxylate + Hydrogen peroxide (R00475, EC 1.1.3.15). Catalysed by glycolate dehydrogenase FAD-linked subunit: glcD (LMORI2_01860); glycolate dehydrogenase FAD-binding subunit: glcE (LMORI2_00540); glycolate dehydrogenase iron-sulfur subunit: glcF (LMORI2_00550).
  Glycine <=> Ammonia. Glycine + Tetrahydrofolate + NAD+ <=> 5,10-Methylenetetrahydrofolate + Ammonia + CO2 + NADH + H+ (R01221, EC 1.4.1.27). Catalysed by glycine cleavage system H protein: gcvH (LMORI2_16390).
  Thiamin monophosphate <=> Thiamin diphosphate. ATP + Thiamin monophosphate <=> ADP + Thiamin diphosphate (R00617, EC 2.7.4.16). Catalysed by thiamine-monophosphate kinase: thiL (LMORI2_23240).
  4-Hydroxybenzoate + all-trans-Polyprenyl diphosphate <=> 4-Hydroxy-3-polyprenylbenzoate. all-trans-Polyprenyl diphosphate + 4-Hydroxybenzoate <=> 4-Hydroxy-3-polyprenylbenzoate + Diphosphate (R05000, EC 2.5.1.39). Catalysed by 4-hydroxybenzoate polyprenyltransferase: ubiA (LMORI2_02050).
  2-Polyprenyl-6-hydroxyphenol <=> 2-Polyprenyl-6-methoxyphenol. 2-Polyprenyl-6-hydroxyphenol + S-Adenosyl-L-methionine <=> 2-Polyprenyl-6-methoxyphenol + S-Adenosyl-L-homocysteine (R08769, EC 2.1.1.222). Catalysed by 2-polyprenyl-6-hydroxyphenyl methylase / 3-demethylubiquinone-9 3-methyltransferase: ubiG (LMORI2_08170).
  3-Demethylubiquinol <=> Ubiquinol. S-Adenosyl-L-methionine + 3-Demethylubiquinol <=> S-Adenosyl-L-homocysteine + Ubiquinol (R12657, EC 2.1.1.64). Catalysed by 2-polyprenyl-6-hydroxyphenyl methylase / 3-demethylubiquinone-9 3-methyltransferase: ubiG.
  Adenosyl cobyrinate a,c diamide <=> Adenosyl cobyrinate hexaamide. Adenosyl cobyrinate a,c diamide + 4 L-Glutamine + 4 ATP + 4 H2O <=> Adenosyl cobyrinate hexaamide + 4 L-Glutamate + 4 Orthophosphate + 4 ADP (R05225, EC 6.3.5.10). Catalysed by adenosylcobyric acid synthase: cobQ (LMORI2_16460).
  Adenosyl cobyrinate hexaamide <=> Adenosyl cobinamide. ATP + Adenosyl cobyrinate hexaamide + (R)-1-Aminopropan-2-ol <=> ADP + Orthophosphate + Adenosyl cobinamide (R07302, EC 6.3.1.10). Catalysed by adenosylcobinamide-phosphate synthase: cobD (LMORI2_07290).
  Adenosyl cobyrinate hexaamide <=> Adenosyl cobinamide phosphate. Adenosyl cobyrinate hexaamide + D-1-Aminopropan-2-ol O-phosphate + ATP <=> Adenosyl cobinamide phosphate + ADP + Orthophosphate (R06529, EC 6.3.1.10). Catalysed by adenosylcobinamide-phosphate synthase: cobD.
  Phenylacetic acid <=> Phenylacetyl-CoA. ATP + Phenylacetic acid + CoA <=> AMP + Diphosphate + Phenylacetyl-CoA (R02539, EC 6.2.1.30). Catalysed by phenylacetate-CoA ligase: paaK (LMORI2_18840).
  Phenylacetyl-CoA <=> 2-(1,2-Epoxy-1,2-dihydrophenyl)acetyl-CoA. Phenylacetyl-CoA + Oxygen + NADPH + H+ <=> 2-(1,2-Epoxy-1,2-dihydrophenyl)acetyl-CoA + H2O + NADP+ (R09838, EC 1.14.13.149). Catalysed by ring-1,2-phenylacetyl-CoA epoxidase subunit PaaA: paaA (LMORI2_18870); ring-1,2-phenylacetyl-CoA epoxidase subunit PaaB: paaB (LMORI2_18880); ring-1,2-phenylacetyl-CoA epoxidase subunit PaaC: paaC (LMORI2_18890); ring-1,2-phenylacetyl-CoA epoxidase subunit PaaD: paaD (LMORI2_18900); ring-1,2-phenylacetyl-CoA epoxidase subunit PaaE: paaE (LMORI2_18910).
  3-Oxoadipyl-CoA <=> Succinyl-CoA. Succinyl-CoA + Acetyl-CoA <=> CoA + 3-Oxoadipyl-CoA (R00829, EC 2.3.1.16). Catalysed by acetyl-CoA acyltransferase: LMORI2_06420.
  Coproporphyrin III <=> Fe-coproporphyrin III. Fe-coproporphyrin III + 2 H+ <=> Coproporphyrin III + Fe2+ (R11329, EC 4.99.1.9). Catalysed by protoporphyrin/coproporphyrin ferrochelatase: hemH.
  Nicotinate D-ribonucleotide <=> Deamino-NAD+. ATP + Nicotinate D-ribonucleotide <=> Diphosphate + Deamino-NAD+ (R03005, EC 2.7.7.18). Catalysed by nicotinate-nucleotide adenylyltransferase: nadD (LMORI2_12290).
  Deamino-NAD+ <=> NAD+. ATP + Deamino-NAD+ + L-Glutamine + H2O <=> AMP + Diphosphate + NAD+ + L-Glutamate (R00257, EC 6.3.5.1). Catalysed by NAD+ synthase (glutamine-hydrolysing): nadE (LMORI2_11310).
  (Z)-But-2-ene-1,2,3-tricarboxylate <=> (2S,3R)-3-Hydroxybutane-1,2,3-tricarboxylate. (2S,3R)-3-Hydroxybutane-1,2,3-tricarboxylate <=> (Z)-But-2-ene-1,2,3-tricarboxylate + H2O (R04425, EC 4.2.1.99). Catalysed by aconitate hydratase 2 / 2-methylisocitrate dehydratase: acnB.
  (2S,3R)-3-Hydroxybutane-1,2,3-tricarboxylate <=> Succinate. (2S,3R)-3-Hydroxybutane-1,2,3-tricarboxylate <=> Pyruvate + Succinate (R00409, EC 4.1.3.30). Catalysed by isocitrate/methylisocitrate lyase: aceA.
  L-Leucine <=> 4-Methyl-2-oxopentanoate. L-Leucine + 2-Oxoglutarate <=> 4-Methyl-2-oxopentanoate + L-Glutamate (R01090, EC 2.6.1.42). Catalysed by branched-chain amino acid aminotransferase: ilvE.
  3-Methylbutanoyl-CoA <=> 3-Methylcrotonyl-CoA. 3-Methylbutanoyl-CoA + FAD <=> 3-Methylcrotonyl-CoA + FADH2 (R04095, EC 1.3.8.7). Catalysed by acyl-CoA dehydrogenase: LMORI2_11740.
  3-Methylcrotonyl-CoA <=> 3-Methylglutaconyl-CoA. ATP + 3-Methylcrotonyl-CoA + HCO3- <=> ADP + Orthophosphate + 3-Methylglutaconyl-CoA (R04138, EC 6.4.1.4). Catalysed by 3-methylcrotonyl-CoA carboxylase alpha subunit: accA_2 (LMORI2_22410).
  Anthraniloyl-CoA <=> 2-Methylquinolin-4-ol. Anthraniloyl-CoA + 2 Malonyl-CoA <=> 2-Methylquinolin-4-ol + 3 CO2 + 3 CoA (R12049, EC 2.3.1.-). Catalysed by acyl carrier protein: acpP (LMORI2_19360).
  Indoleglycerol phosphate <=> Indole. Indoleglycerol phosphate <=> Indole + D-Glyceraldehyde 3-phosphate (R02340, EC 4.2.1.20). Catalysed by tryptophan synthase alpha chain: trpA.
  Acetate <=> Acetyl phosphate. ATP + Acetate <=> ADP + Acetyl phosphate (R00315, EC 2.7.2.1). Catalysed by acetate kinase: ackA (LMORI2_05460).
  5,10-Methylenetetrahydrofolate <=> 5-Methyltetrahydrofolate. 5-Methyltetrahydrofolate + NAD+ <=> 5,10-Methylenetetrahydrofolate + NADH + H+ (R07168, EC 1.5.1.54). Catalysed by methylenetetrahydrofolate reductase (NADH): metF (LMORI2_22260).
  IMP <=> Inosine. IMP + H2O <=> Inosine + Orthophosphate (R01126, EC 3.1.3.5). Catalysed by 5'/3'-nucleotidase: surE (LMORI2_15810).
  AMP <=> Adenosine. AMP + H2O <=> Adenosine + Orthophosphate (R00183, EC 3.1.3.5). Catalysed by 5'/3'-nucleotidase: surE.
  Thiamin monophosphate <=> Thiamine. Thiamin monophosphate + H2O <=> Thiamine + Orthophosphate (R02135, EC 3.1.3.100). Catalysed by ribosome biogenesis GTPase / thiamine phosphate phosphatase: rsgA (LMORI2_07300).
  5-Hydroxyisourate <=> 5-Hydroxy-2-oxo-4-ureido-2,5-dihydro-1H-imidazole-5-carboxylate. 5-Hydroxyisourate + H2O <=> 5-Hydroxy-2-oxo-4-ureido-2,5-dihydro-1H-imidazole-5-carboxylate (R06601, EC 3.5.2.17). Catalysed by 5-hydroxyisourate hydrolase: LMORI2_18400.
  L-Threonine <=> 2-Oxobutanoate. L-Threonine <=> 2-Oxobutanoate + Ammonia (R00996, EC 4.3.1.19). Catalysed by threonine dehydratase: ilvA (LMORI2_03490).
  Ammonia <=> L-Glutamine. ATP + L-Glutamate + Ammonia <=> ADP + Orthophosphate + L-Glutamine (R00253, EC 6.3.1.2). Catalysed by glutamine synthetase: glnA (LMORI2_08600).
  (2R)-3-Sulfolactate <=> 3-Sulfopyruvate. (2R)-3-Sulfolactate + NAD+ <=> 3-Sulfopyruvate + NADH + H+ (R07136, EC 1.1.1.37). Catalysed by malate dehydrogenase: mdh.
  Propanoyl-CoA <=> Propenoyl-CoA. Electron-transferring flavoprotein + Propanoyl-CoA <=> Reduced electron-transferring flavoprotein + Propenoyl-CoA (R04432, EC 1.3.8.1). Catalysed by butyryl-CoA dehydrogenase: acads.
  3-Oxopropanoate <=> Acetyl-CoA. 3-Oxopropanoate + CoA + NAD+ <=> Acetyl-CoA + CO2 + NADH + H+ (R00705, EC 1.2.1.18, 1.2.1.27). Catalysed by malonate-semialdehyde dehydrogenase (acetylating) / methylmalonate-semialdehyde dehydrogenase: mmsA-1 (LMORI2_01290).
  3-Oxopropanoate <=> Acetyl-CoA. 3-Oxopropanoate + CoA + NADP+ <=> Acetyl-CoA + CO2 + NADPH + H+ (R00706, EC 1.2.1.18). Catalysed by malonate-semialdehyde dehydrogenase (acetylating) / methylmalonate-semialdehyde dehydrogenase: mmsA-1.
  O-Phospho-L-homoserine <=> L-Threonine. O-Phospho-L-homoserine + H2O <=> L-Threonine + Orthophosphate (R01466, EC 4.2.3.1). Catalysed by threonine synthase: thrC (LMORI2_15610).
  L-Serine <=> Pyruvate. L-Serine <=> Pyruvate + Ammonia (R00220, EC 4.3.1.19). Catalysed by threonine dehydratase: ilvA.
  dTDP-glucose <=> dTDP-4-oxo-6-deoxy-D-glucose. dTDP-glucose <=> dTDP-4-oxo-6-deoxy-D-glucose + H2O (R06513, EC 4.2.1.46). Catalysed by dTDP-glucose 4,6-dehydratase: rmlB (LMORI2_02810).
  GDP-mannose <=> GDP-4-dehydro-6-deoxy-D-mannose. GDP-mannose <=> GDP-4-dehydro-6-deoxy-D-mannose + H2O (R00888, EC 4.2.1.47). Catalysed by GDPmannose 4,6-dehydratase: gmd_1 (LMORI2_02600), gmd_2 (LMORI2_12100).
  1D-myo-Inositol 3-phosphate <=> myo-Inositol. 1D-myo-Inositol 3-phosphate + H2O <=> myo-Inositol + Orthophosphate (R01187, EC 3.1.3.25). Catalysed by myo-inositol-1(or 4)-monophosphatase: suhB (LMORI2_17160).
  L-Arginine <=> Agmatine. L-Arginine <=> Agmatine + CO2 (R00566, EC 4.1.1.19). Catalysed by arginine decarboxylase: LMORI2_11490.
  Sulfate <=> Adenylyl sulfate. ATP + Sulfate <=> Diphosphate + Adenylyl sulfate (R00529, EC 2.7.7.4). Catalysed by sulfate adenylyltransferase subunit 1: cysN-2 (LMORI2_09950); sulfate adenylyltransferase subunit 2: cysD_2 (LMORI2_09960).
  UDP-alpha-D-galactose <=> UDP-glucose. UDP-glucose <=> UDP-alpha-D-galactose (R00291, EC 5.1.3.2). Catalysed by UDP-glucose 4-epimerase: galE-1 (LMORI2_02960).
  (S)-1-Pyrroline-5-carboxylate <=> L-Proline. L-Proline + NAD+ <=> (S)-1-Pyrroline-5-carboxylate + NADH + H+ (R01248, EC 1.5.1.2). Catalysed by pyrroline-5-carboxylate reductase: proC.
  GMP <=> Guanosine. GMP + H2O <=> Guanosine + Orthophosphate (R01227, EC 3.1.3.5). Catalysed by 5'/3'-nucleotidase: surE.
  3-(Methylthio)acryloyl-CoA <=> Methanethiol + Acetaldehyde. 3-(Methylthio)acryloyl-CoA + 2 H2O <=> Acetaldehyde + Methanethiol + CoA + CO2 (R10936, EC 4.2.1.155). Catalysed by (methylthio)acryloyl-CoA hydratase: fad (LMORI2_07630).
  3-Phosphonooxypyruvate <=> O-Phospho-L-serine. O-Phospho-L-serine + 2-Oxoglutarate <=> 3-Phosphonooxypyruvate + L-Glutamate (R04173, EC 2.6.1.52). Catalysed by phosphoserine aminotransferase: serC-1.
  Succinate semialdehyde <=> Succinate. Succinate semialdehyde + NAD+ + H2O <=> Succinate + NADH + H+ (R00713, EC 1.2.1.16). Catalysed by succinate-semialdehyde dehydrogenase / glutarate-semialdehyde dehydrogenase: davD, gabG.
  Succinate semialdehyde <=> Succinate. Succinate semialdehyde + NADP+ + H2O <=> Succinate + NADPH + H+ (R00714, EC 1.2.1.16, 1.2.1.79). Catalysed by succinate-semialdehyde dehydrogenase / glutarate-semialdehyde dehydrogenase: davD, gabG.
  Prephenate <=> L-Arogenate. Oxaloacetate + L-Arogenate <=> L-Aspartate + Prephenate (R01731, EC 2.6.1.57). Catalysed by aromatic-amino-acid transaminase: tyrB.
  L-Arogenate <=> L-Phenylalanine. L-Arogenate <=> L-Phenylalanine + H2O + CO2 (R00691, EC 4.2.1.51). Catalysed by chorismate mutase / prephenate dehydratase: pheA.
  D-Glucose 1-phosphate <=> D-Glucose 6-phosphate (R08639, EC 5.4.2.2). Catalysed by phosphomannomutase / phosphoglucomutase: pgm.
  UDP-glucuronate <=> UDP-D-galacturonate (R01385, EC 5.1.3.6). Catalysed by UDP-glucuronate 4-epimerase: uge (LMORI2_10680).
  Ubiquinone + NADH + H+ => Ubiquinol + NAD+. Ubiquinone + NADH + H+ + 4 H+ <=> Ubiquinol + NAD+ + 4 H+ (R11945, EC 7.1.1.2). Catalysed by NADH-quinone oxidoreductase subunit A: nuoA (LMORI2_16980); NADH-quinone oxidoreductase subunit B: nuoB1 (LMORI2_16970); NADH-quinone oxidoreductase subunit C: nuoC (LMORI2_16960); NADH-quinone oxidoreductase subunit D: nuoD (LMORI2_16950); NADH-quinone oxidoreductase subunit E: nuoE (LMORI2_16940); NADH-quinone oxidoreductase subunit F: nuoF (LMORI2_16930); NADH-quinone oxidoreductase subunit G: nuoG (LMORI2_16920); NADH-quinone oxidoreductase subunit H: nuoH (LMORI2_16910); NADH-quinone oxidoreductase subunit I: nuoI (LMORI2_16900); NADH-quinone oxidoreductase subunit J: nuoJ (LMORI2_16890); NADH-quinone oxidoreductase subunit K: nuoK (LMORI2_16880); NADH-quinone oxidoreductase subunit L: nuoL (LMORI2_16870); NADH-quinone oxidoreductase subunit M: nuoM (LMORI2_16860); NADH-quinone oxidoreductase subunit N: nuoN (LMORI2_16850).
  D-Ribose 5-phosphate <=> 5-Phospho-alpha-D-ribose 1-diphosphate. ATP + D-Ribose 5-phosphate <=> AMP + 5-Phospho-alpha-D-ribose 1-diphosphate (R01049, EC 2.7.6.1). Catalysed by ribose-phosphate pyrophosphokinase: prsA (LMORI2_06600).
  Thiosulfate <=> Sulfate. Thiosulfate + 5 H2O + 8 Ferricytochrome c <=> 2 Sulfate + 8 Ferrocytochrome c + 10 H+ (R10151). Catalysed by sulfane dehydrogenase subunit SoxC: soxC (LMORI2_05940); sulfur-oxidizing protein SoxY: soxY (LMORI2_05960); sulfur-oxidizing protein SoxZ: soxZ (LMORI2_05970).
  Hydrogen sulfide <=> Sulfur. Hydrogen sulfide + 2 Ferricytochrome c <=> Sulfur + 2 Ferrocytochrome c + 2 H+ (R09499, EC 1.8.2.3). Catalysed by sulfide dehydrogenase [flavocytochrome c] flavoprotein chain: fccB-2 (LMORI2_05870).
  2-Oxoadipate <=> Glutaryl-CoA. 2-Oxoadipate + CoA + NAD+ <=> Glutaryl-CoA + CO2 + NADH + H+ (R01933, EC 1.2.1.-). Catalysed by 2-oxoglutarate dehydrogenase E2 component (dihydrolipoamide succinyltransferase): sucB.
  Malonyl-[acyl-carrier protein] + Hexadecanoyl-[acp] <=> 3-Oxostearoyl-[acp]. Hexadecanoyl-[acp] + Malonyl-[acyl-carrier protein] <=> 3-Oxostearoyl-[acp] + Acyl-carrier protein + CO2 (R07762, EC 2.3.1.179). Catalysed by 3-oxoacyl-[acyl-carrier-protein] synthase II: fabF.
  3-Oxostearoyl-[acp] <=> (3R)-3-Hydroxyoctadecanoyl-[acyl-carrier protein]. 3-Oxostearoyl-[acp] + NADPH + H+ <=> (3R)-3-Hydroxyoctadecanoyl-[acyl-carrier protein] + NADP+ (R07763, EC 1.1.1.100). Catalysed by 3-oxoacyl-[acyl-carrier protein] reductase: LMORI2_20090.
  (2E)-Octadecenoyl-[acp] <=> Octadecanoyl-[acyl-carrier protein]. (2E)-Octadecenoyl-[acp] + NADH + H+ <=> Octadecanoyl-[acyl-carrier protein] + NAD+ (R07765, EC 1.3.1.9). Catalysed by enoyl-[acyl-carrier protein] reductase I: fabI_1, fabI_2.
  CoA <=> Acyl-carrier protein. CoA + Apo-[acyl-carrier protein] <=> Adenosine 3',5'-bisphosphate + Acyl-carrier protein (R01625, EC 2.7.8.7). Catalysed by holo-[acyl-carrier protein] synthase: acpS (LMORI2_19260).
  Poly-beta-hydroxybutyrate <=> (R)-3-((R)-3-Hydroxybutanoyloxy)butanoate. Poly-beta-hydroxybutyrate + H2O <=> Poly[(R)-3-hydroxybutanoate]x + (R)-3-((R)-3-Hydroxybutanoyloxy)butanoate (R05118, EC 3.1.1.75). Catalysed by poly(3-hydroxybutyrate) depolymerase: phaZ (LMORI2_15210).
  Propanoyl-CoA <=> 2-Methylacetoacetyl-CoA. Propanoyl-CoA + Acetyl-CoA <=> CoA + 2-Methylacetoacetyl-CoA (R00927, EC 2.3.1.16). Catalysed by acetyl-CoA acyltransferase: LMORI2_06420.
  2,5-Dichloro-4-oxohex-2-enedioate <=> 2,5-Dichloro-carboxymethylenebut-2-en-4-olide. 2,5-Dichloro-carboxymethylenebut-2-en-4-olide + H2O <=> 2,5-Dichloro-4-oxohex-2-enedioate (R06835, EC 3.1.1.45). Catalysed by carboxymethylenebutenolidase: LMORI2_06120.
  L-Glutamate <=> L-Glutamine. L-Glutamine + H2O <=> L-Glutamate + Ammonia (R00256, EC 6.3.5.5). Catalysed by carbamoyl-phosphate synthase large subunit: carB; carbamoyl-phosphate synthase small subunit: carA.
  L-Glutamate <=> D-Glutamate (R00260, EC 5.1.1.3). Catalysed by glutamate racemase: murI (LMORI2_13060).
  2-Oxoglutarate <=> L-Glutamate. 2 L-Glutamate + NADP+ <=> L-Glutamine + 2-Oxoglutarate + NADPH + H+ (R00114, EC 1.4.1.13). Catalysed by glutamate synthase (NADPH) large chain: glt1; glutamate synthase (NADPH) small chain: gltD.
  Glyoxylate <=> Glycolate. Glycolate + Acceptor <=> Glyoxylate + Reduced acceptor (R00476, EC 1.1.99.14). Catalysed by glycolate dehydrogenase FAD-linked subunit: glcD; glycolate dehydrogenase FAD-binding subunit: glcE; glycolate dehydrogenase iron-sulfur subunit: glcF.
  Pyruvate <=> (S)-Lactate. (S)-Lactate + 2 Ferricytochrome c <=> Pyruvate + 2 Ferrocytochrome c + 2 H+ (R00196, EC 1.1.2.3). Catalysed by L-lactate dehydrogenase (cytochrome): lldD (LMORI2_19580).
  Acetaldehyde <=> Acetate. Acetaldehyde + NADP+ + H2O <=> Acetate + NADPH + H+ (R00711, EC 1.2.1.-). Catalysed by aldehyde dehydrogenase: aldA (LMORI2_23060).
  Pyruvate <=> Acetyl-CoA. Pyruvate + CoA + NAD+ <=> Acetyl-CoA + CO2 + NADH + H+ (R00209, EC 1.2.1.104). Catalysed by pyruvate dehydrogenase E1 component: aceE (LMORI2_14020); pyruvate dehydrogenase E2 component (dihydrolipoyllysine-residue acetyltransferase): aceF (LMORI2_14010).
  Pyruvate <=> L-Cysteine. L-Cysteine + H2O <=> Hydrogen sulfide + Pyruvate + Ammonia (R00782, EC 4.4.1.13). Catalysed by cysteine-S-conjugate beta-lyase: metC.
  L-Cystine <=> Thiocysteine. L-Cystine + H2O <=> Pyruvate + Ammonia + Thiocysteine (R02408, EC 4.4.1.13). Catalysed by cysteine-S-conjugate beta-lyase: metC.
  D-Alanine <=> D-Alanyl-D-alanine. ATP + 2 D-Alanine <=> ADP + Orthophosphate + D-Alanyl-D-alanine (R01150, EC 6.3.2.4). Catalysed by D-alanine-D-alanine ligase: ddl (LMORI2_04380).
  L-Cysteine + [Enzyme]-cysteine <=> [Enzyme]-S-sulfanylcysteine. [Enzyme]-cysteine + L-Cysteine <=> [Enzyme]-S-sulfanylcysteine + L-Alanine (R07460, EC 2.8.1.7). Catalysed by cysteine desulfurase: iscS (LMORI2_15100).
  Phosphoenolpyruvate <=> Pyruvate. Nucleoside triphosphate + Pyruvate <=> NDP + Phosphoenolpyruvate (R02320, EC 2.7.1.40). Catalysed by pyruvate kinase: pykA.
  2-Oxoglutarate <=> Succinyl-CoA. 2-Oxoglutarate + CoA + NAD+ <=> Succinyl-CoA + CO2 + NADH + H+ (R08549, EC 1.2.1.105). Catalysed by 2-oxoglutarate dehydrogenase E1 component: sucA; 2-oxoglutarate dehydrogenase E2 component (dihydrolipoamide succinyltransferase): sucB.
  Succinate semialdehyde <=> 2,4-Dihydroxyhept-2-enedioate. Succinate semialdehyde + Pyruvate <=> 2,4-Dihydroxyhept-2-enedioate (R01647, EC 4.1.2.52). Catalysed by 4-hydroxy-2-oxoheptanedioate aldolase: hpaI (LMORI2_08280).
  2-Methylpropanoyl-CoA <=> 2-Methylprop-2-enoyl-CoA. 2-Methylpropanoyl-CoA + Acceptor <=> 2-Methylprop-2-enoyl-CoA + Reduced acceptor (R02661, EC 1.3.8.1, 1.3.8.7). Catalysed by butyryl-CoA dehydrogenase: acads; acyl-CoA dehydrogenase: LMORI2_11740.
  (S)-3-Hydroxyisobutyrate <=> (S)-Methylmalonate semialdehyde. (S)-3-Hydroxyisobutyrate + NAD+ <=> (S)-Methylmalonate semialdehyde + NADH + H+ (R05066, EC 1.1.1.31). Catalysed by 3-hydroxyisobutyrate dehydrogenase: mmsB (LMORI2_15340).
  (S)-Methylmalonate semialdehyde <=> Propanoyl-CoA. (S)-Methylmalonate semialdehyde + CoA + NAD+ <=> Propanoyl-CoA + CO2 + NADH + H+ (R00935, EC 1.2.1.27). Catalysed by malonate-semialdehyde dehydrogenase (acetylating) / methylmalonate-semialdehyde dehydrogenase: mmsA-1.
  D-Phenylalanine <=> Phenylpyruvate. D-Phenylalanine + H2O + Quinone <=> Phenylpyruvate + Ammonia + Hydroquinone (R01374, EC 1.4.5.1). Catalysed by D-amino-acid dehydrogenase: dadA (LMORI2_14720), dadA3 (LMORI2_18320).
  Itaconate <=> Itaconyl-CoA. ATP + Itaconate + CoA <=> ADP + Orthophosphate + Itaconyl-CoA (R02404, EC 6.2.1.5). Catalysed by succinyl-CoA synthetase alpha subunit: sucD; succinyl-CoA synthetase beta subunit: sucC.
  Guanosine 3'-diphosphate 5'-triphosphate <=> Guanosine 3',5'-bis(diphosphate). Guanosine 3'-diphosphate 5'-triphosphate + H2O <=> Guanosine 3',5'-bis(diphosphate) + Orthophosphate (R03409, EC 3.6.1.11, 3.6.1.40). Catalysed by exopolyphosphatase / guanosine-5'-triphosphate,3'-diphosphate pyrophosphatase: ppx (LMORI2_10480).
  GDP <=> GTP. GTP + Pyruvate <=> GDP + Phosphoenolpyruvate (R00430, EC 2.7.1.40). Catalysed by pyruvate kinase: pykA.
  Xanthosine 5'-phosphate <=> Xanthosine. Xanthosine 5'-phosphate + H2O <=> Xanthosine + Orthophosphate (R02719, EC 3.1.3.5). Catalysed by 5'/3'-nucleotidase: surE.
  Deoxyguanosine <=> dGMP. dGMP + H2O <=> Deoxyguanosine + Orthophosphate (R01968, EC 3.1.3.5). Catalysed by 5'/3'-nucleotidase: surE.
  Dihydrofolate <=> Folate. Dihydrofolate + NAD+ <=> Folate + NADH + H+ (R02235, EC 1.5.1.3). Catalysed by dihydrofolate reductase: folA.
  Folate <=> Tetrahydrofolate. Tetrahydrofolate + 2 NAD+ <=> Folate + 2 NADH + 2 H+ (R00937, EC 1.5.1.3). Catalysed by dihydrofolate reductase: folA.
  Tetrahydrofolate <=> 10-Formyltetrahydrofolate. 10-Formyltetrahydrofolate + H2O <=> Formate + Tetrahydrofolate (R00944, EC 3.5.1.10). Catalysed by formyltetrahydrofolate deformylase: purU (LMORI2_01880).
  Tetrahydrofolate <=> 10-Formyltetrahydrofolate. L-Methionyl-tRNA + 10-Formyltetrahydrofolate <=> Tetrahydrofolate + N-Formylmethionyl-tRNA (R03940, EC 2.1.2.9). Catalysed by methionyl-tRNA formyltransferase: fmt (LMORI2_23930).
  Tetrahydrofolate <=> 5,10-Methenyltetrahydrofolate. 5'-Phosphoribosylglycinamide + 5,10-Methenyltetrahydrofolate + H2O <=> 5'-Phosphoribosyl-N-formylglycinamide + Tetrahydrofolate (R04326, EC 2.1.2.2). Catalysed by phosphoribosylglycinamide formyltransferase 1: purN.
  Folate <=> Tetrahydrofolate. Tetrahydrofolate + 2 NADP+ <=> Folate + 2 NADPH + 2 H+ (R00940, EC 1.5.1.3). Catalysed by dihydrofolate reductase: folA.
  Dihydrofolate <=> Folate. Dihydrofolate + NADP+ <=> Folate + NADPH + H+ (R02236, EC 1.5.1.3). Catalysed by dihydrofolate reductase: folA.
  L-Methionine <=> Methanethiol. O-Acetyl-L-homoserine + Methanethiol <=> L-Methionine + Acetate (R00651, EC 2.5.1.49). Catalysed by O-acetylhomoserine (thiol)-lyase: cysD_1 (LMORI2_08740).
  P1,P4-Bis(5'-adenosyl)tetraphosphate <=> ADP. P1,P4-Bis(5'-adenosyl)tetraphosphate + H2O <=> 2 ADP (R00125, EC 3.6.1.41). Catalysed by bis(5'-nucleosyl)-tetraphosphatase (symmetrical): apaH (LMORI2_17950).
  AMP <=> Adenine. AMP + H2O <=> Adenine + D-Ribose 5-phosphate (R00182, EC 3.2.2.4). Catalysed by AMP nucleosidase: amn (LMORI2_02460).
  dATP <=> dADP. dATP + Pyruvate <=> dADP + Phosphoenolpyruvate (R01138, EC 2.7.1.40). Catalysed by pyruvate kinase: pykA.
  dADP <=> dAMP. ATP + dAMP <=> ADP + dADP (R01547, EC 2.7.4.3). Catalysed by adenylate kinase: adK.
